One subsystem of 566551.12 (emmamglass/ProbioticsAndWomensHealth), a genome-scale metabolic model of Cedecea davisae DSM 4568: 25 reactions and 45 genes.
The model file names no subsystems; reactions are grouped by the subsystem or pathway that their identifiers have in BiGG, VMH, KEGG or MetaCyc, so a group may be only a fragment of its pathway.
Identifiers like kmi:VW41_00790 are KEGG genes, often of other species, which seem to stand in for this genome's matching genes.

1. Phenylalanine Transaminase, EC 2.6.1.1, 2.6.1.5, 2.6.1.57
   L-Glutamate + Phenylpyruvate ⇌ 2-Oxoglutarate + L-Phenylalanine  (cytosol)
   Genes: kmi:VW41_00790 or cku:UL82_00420 or clap:NCTC11466_01533 or hat:RC74_07005 or kmi:VW41_07290

2. L-Phenylalanine:Oxygen Oxidoreductase (Decarboxylating), EC 1.11.1.21, 1.11.1.7, 1.13.12.9
   O2 + L-Phenylalanine → H2O + CO2 + 2-Phenylacetamide  (cytosol)
   Genes: cnt:JT31_01715

3. 2-phenylacetamide amidohydrolase, EC 3.5.1.4
   2-Phenylacetamide + H2O + H+ ⇌ PACT + NH3  (cytosol)
   Genes: lagg:B0E33_10030 or lxl:KDY119_03100

4. Aldehyde Dehydrogenase (Phenylacetaldehyde, Nad), EC 1.2.1.39, 1.2.1.5
   alpha-Tolualdehyde + H2O + NAD ⇌ NADH + H+ + PACT  (cytosol)
   Genes: kmi:VW41_11875

5. Phenylacetate-Coa Ligase, EC 6.2.1.30
   ATP + CoA + PACT → Phenylacetyl-CoA + PPi + AMP + 2 H+  (cytosol)
   Genes: dalk:DSCA_28400 or dwd:DSCW_47150 or cem:LH23_16505 or dov:DSCO28_35770 or dba:Dbac_1405

6. Phenylacetyl-Coa:Oxygen Oxidoreductase (1,2-Epoxidizing), EC 1.14.13.149
   NADPH + O2 + H+ + Phenylacetyl-CoA → 2-(1,2-Epoxy-1,2-dihydrophenyl)acetyl-CoA + H2O + NADP  (cytosol)
   Genes: cen:LH86_15460 or cem:LH23_16455 or cnt:JT31_00485 or pseq:AD006_12810 or cnt:JT31_00470 or kmi:VW41_11820

7. R09840, EC 3.1.2.-
   H2O + Phenylacetyl-CoA → 2-phenylacetate + CoA + H+  (cytosol)
   Genes: kmi:VW41_11790

8. phenylacetyl-CoA:quinone oxidoreductase, EC 1.17.5.1
   H2O + 2 Chinone + Phenylacetyl-CoA ⇌ Phenylglyoxylyl-CoA + 2 Quinol  (cytosol)
   Genes: tmz:Tmz1t_0200

9. phenylglyoxylyl-CoA hydrolase, EC 3.1.2.25
   H2O + Phenylglyoxylyl-CoA → CoA + H+ + Benzoylformate  (cytosol)
   Genes: tmz:Tmz1t_0200

10. L-Phenylalanine Carboxy-Lyase (Phenylethylamine-Forming), EC 4.1.1.28, 4.1.1.53
   L-Phenylalanine + H+ → Phenethylamine + CO2  (cytosol)
   Genes: mag:amb2852

11. Aminephen-Rxn.P, EC 1.4.3.21, 1.4.3.4, 1.4.3.6
   H2O + O2 + Phenethylamine → NH3 + H2O2 + alpha-Tolualdehyde  (cytosol)
   Genes: kmi:VW41_11840

12. 2,3-Dehydroadipyl-Coa Hydratase, EC 4.2.1.17
   (3S)-3-Hydroxyadipyl-CoA ⇌ H2O + 5-Carboxy-2-pentenoyl-CoA  (cytosol)
   Genes: clap:NCTC11466_02006 or cnt:JT31_19200 or cnt:JT31_00490 or sthr:BXT84_12400 or cem:LH23_06285 or dex:HWD60_13890

13. 3-oxo-5,6-dehydrosuberyl-CoA thiolase, EC 2.3.1.16
   (5Z)-7-carboxy-3-oxohept-5-enoyl-CoA + CoA ⇌ 5-Carboxy-2-pentenoyl-CoA + Acetyl-CoA  (cytosol)
   Genes: cnt:JT31_00510 or cnt:JT31_00495

14. Succinyl-CoA:acetyl-CoA C-acyltransferase, EC 2.3.1.-, 2.3.1.16, 2.3.1.174
   Succinyl-CoA + Acetyl-CoA ⇌ 3-Oxoadipyl-CoA + CoA  (cytosol)
   Genes: cnt:JT31_00510 or cnt:JT31_19195 or cnt:JT31_11425

15. 3-Hydroxyadipyl-Coa Dehydrogenase, EC 1.1.1.157, 1.1.1.35
   NAD + (3S)-3-Hydroxyadipyl-CoA ⇌ NADH + H+ + 3-Oxoadipyl-CoA  (cytosol)
   Genes: cnt:JT31_22410 or cnt:JT31_19200 or cem:LH23_16490 or cem:LH23_06285

16. Acetaldehyde Dehydrogenase (Acetylating), EC 1.2.1.10
   NAD + CoA + Acetaldehyde ⇌ NADH + Acetyl-CoA + H+  (cytosol)
   Genes: cnt:JT31_22905

17. N-Benzoylglycine amidohydrolase, EC 3.5.1.32
   Hippurate + H2O ⇌ Glycine + Benzoate  (cytosol)
   Genes: mesp:C1M53_17255

18. Caffeoyl-CoA O-methyltransferase, EC 2.1.1.104
   Caffeoyl-CoA + S-Adenosyl-L-methionine ⇌ Feruloyl-CoA + S-Adenosyl-homocysteine + H+  (cytosol)
   Genes: rrs:RoseRS_2965

19. Phenylpropanoate:NAD+ delta2-oxidoreductase, EC 1.3.1.31
   (E)-Cinnamate + NADH + H+ ⇌ Phenylpropanoate + NAD  (cytosol)
   Genes: tep:TepRe1_1798

20. 3-phenylpropanoate,NADH:oxygen oxidoreductase (2,3-hydroxylating), EC 1.14.12.19
   NADH + O2 + H+ + Phenylpropanoate → cis-3-(3-carboxyethyl)-3,5-cyclohexadiene-1,2-diol + NAD  (cytosol)
   Genes: cnt:JT31_15875 or bub:BW23_5507 or pphr:APZ00_12865

21. 4-Hydroxy-2-Oxopentanoate Pyruvate-Lyase (Acetaldehyde-Forming), EC 4.1.3.39
   Pyruvate + Acetaldehyde ⇌ 4-Hydroxy-2-oxovalerate  (cytosol)
   Genes: xho:A9255_07220

22. trans-Cinnamate,NADH:oxygen oxidoreductase (2,3-hydroxylating), EC 1.14.12.19
   NADH + O2 + H+ + (E)-Cinnamate → cis-3-(3-Carboxyethenyl)-3,5-cyclohexadiene-1,2-diol + NAD  (cytosol)
   Genes: cnt:JT31_15875 or bub:BW23_5507 or pphr:APZ00_12865

23. 2-oxepin-2(3H)-ylideneacetyl-CoA hydrolyase, EC 3.3.2.12, 3.7.1.16
   2-Oxepin-2(3H)-ylideneacetyl-CoA + H2O ⇌ (5Z)-3,8-dioxooct-5-enoyl-CoA  (cytosol)
   Genes: cen:LH86_15440

24. 3-Oxo-5,6-Dehydrosuberyl-Coa Semialdehyde:Nadp+ Oxidoreductase, EC 1.17.1.7, 1.2.1.91
   (5Z)-3,8-dioxooct-5-enoyl-CoA + H2O + NADP ⇌ (5Z)-7-carboxy-3-oxohept-5-enoyl-CoA + NADPH + 2 H+  (cytosol)
   Genes: cen:LH86_15440

25. 2-(1,2-Epoxy-1,2-Dihydrophenyl)Acetyl-Coa Isomerase, EC 5.3.3.18
   2-Oxepin-2(3H)-ylideneacetyl-CoA → 2-(1,2-Epoxy-1,2-dihydrophenyl)acetyl-CoA  (cytosol)
   Genes: cnt:JT31_00495

Genes: kmi:VW41_00790, cku:UL82_00420, clap:NCTC11466_01533, hat:RC74_07005, kmi:VW41_07290, lagg:B0E33_10030, lxl:KDY119_03100, cnt:JT31_00510, cnt:JT31_19195, cnt:JT31_11425, cnt:JT31_00495, clap:NCTC11466_02006, cnt:JT31_19200, cnt:JT31_00490, sthr:BXT84_12400, cem:LH23_06285, dex:HWD60_13890, kmi:VW41_11875, dalk:DSCA_28400, dwd:DSCW_47150, cem:LH23_16505, dov:DSCO28_35770, dba:Dbac_1405, mesp:C1M53_17255, rrs:RoseRS_2965, tep:TepRe1_1798, cnt:JT31_01715, mag:amb2852, xho:A9255_07220, cnt:JT31_15875, bub:BW23_5507, pphr:APZ00_12865, cnt:JT31_22410, cem:LH23_16490, cen:LH86_15460, cem:LH23_16455, cnt:JT31_00485, pseq:AD006_12810, cnt:JT31_00470, kmi:VW41_11820, cen:LH86_15440, kmi:VW41_11790, kmi:VW41_11840, cnt:JT31_22905, tmz:Tmz1t_0200

Subsystem: Phenylalanine metabolism